ecoli_k12_genome (kshitijtandon/fisabio-gapseq-workshop): trehalose degradation II (cytosolic)
Organism: an organism or community that the file does not name
6 reactions and 4 genes.

1. alpha,alpha-Trehalose glucohydrolase (rxn00007_c0), EC 3.2.1.28
   H2O + TRHL → 2 D-Glucose  (cytosol)
   Genes: NP_415715.1 or NP_417976.1
   KEGG R00010, R06103; MetaNetX MNXR95163

2. ATP:D-glucose 6-phosphotransferase (rxn00216_c0), EC 2.7.1.1, 2.7.1.2
   D-Glucose + ATP → H+ + ADP + D-glucose-6-phosphate  (cytosol)
   Genes: NP_414928.2 or NP_415637.1
   KEGG R00299; MetaNetX MNXR100612

3. R06103 (rxn15002_c0), EC 3.2.1.28
   H2O + TRHL → 2 ALPHA-D-GLUCOSE  (cytosol)
   Genes: NP_415715.1 or NP_417976.1

4. ATP:alpha-D-glucose 6-phosphotransferase (rxn15249_c0), EC 2.7.1.1, 2.7.1.2
   ATP + ALPHA-D-GLUCOSE → H+ + ADP + 6-O-phosphonato-alpha-D-glucopyranose  (cytosol)
   Genes: NP_414928.2 or NP_415637.1

5. Trehalase (rxn29921_c0), EC 3.2.1.28
   H2O + TRHL → 2 beta-D-Glucose  (cytosol)
   Genes: NP_415715.1 or NP_417976.1

6. ATP:beta-D-glucose 6-phosphotransferase (rxn01169_c0), EC 2.7.1.1, 2.7.1.2
   beta-D-Glucose + ATP → H+ + ADP + beta-D-Glucose 6-phosphate  (cytosol)
   Genes: NP_414928.2 or NP_415637.1
   KEGG R01600; MetaNetX MNXR107081